28188.26 (emmamglass/PATHGENN), a genome-scale metabolic model of Capnocytophaga canimorsus: subsystems with one or two reactions
The model file names no subsystems; reactions are grouped by the subsystem or pathway that their identifiers have in BiGG, VMH, KEGG or MetaCyc, so a group may be only a fragment of its pathway.
Gene identifiers with a prefix, such as gdj:Gdia_1396, appear to be sequence matches in KEGG and can belong to other species.

Glycosphingolipid biosynthesis - ganglio series
- GM2 + H2O <=> N-Acetyl-beta-D-galactosamine + GM3 in the cytosol. N-Acetyl-D-galactosaminyl-(N-acetylneuraminyl)-D-galactosyl-D- glucosylceramide N-acetylhexosaminohydrolase (EC 3.2.1.52), encoded by gdj:Gdia_1396 or ccm:Ccan_04040 or ccm:Ccan_20090 or sor:SOR_1642 or aswu:HUW51_05890 or ccm:Ccan_03860 or ccm:Ccan_16820.

Chloroalkane and chloroalkene degradation
- Ethyne + H2O + ATP + H+ + Reducedferredoxin <=> Ethylene + ADP + Phosphate + Oxidizedferredoxin in the cytosol. Reduced Ferredoxin:Acetylene Oxidoreductase (Atp-Hydrolysing) (EC 1.18.6.1), encoded by mvn:Mevan_1152.

Aminobenzoate degradation
- Vanillin + H2O + NAD <=> Vanillate + NADH + 2 H+ in the cytosol. vanillin:NAD oxidoreductase (EC 1.2.1.67), encoded by phr:C6569_00880.
- Benzamide + H2O => Benzoate + NH3 in the cytosol. Acylamide aminohydrolase (EC 3.5.1.4), encoded by lagg:B0E33_10030.

superpathway of cytosolic glycolysis (plants), pyruvate dehydrogenase and TCA cycle
- 2-Oxoglutarate + NAD + CoA <=> Succinyl-CoA + NADH + CO2 in the cytosol. 2-Oxoglutarate dehydrogenase complex (EC 1.2.1.M9, 1.2.4.2, 1.8.1.4), encoded by ccm:Ccan_01940 or ccm:Ccan_08480 or ccm:Ccan_02880 or ccm:Ccan_05180 or ccm:Ccan_07050.

D-Alanine metabolism
- L-Alanine <=> D-Alanine in the cytosol. ALAR (EC 5.1.1.1), encoded by ccm:Ccan_12110.
- 2 D-Alanine + ATP => Ala-Ala + ADP + Phosphate + H+ in the cytosol. ALAALAr (EC 6.3.2.4), encoded by ccm:Ccan_13860.

Kdo transfer to lipid IVA III (Chlamydia)
- CMP-KDO + kdo2-lipid iva <=> Kdo3-lipid IVA + CMP + H+ in the cytosol. Cmp-3-Deoxy-D-Manno-Oct-2-Ulosonate:(Kdo)2-Lipid Iva 3-Deoxy-D-Manno-Oct-2-Ulosonate Transferase [(2->8) Glycosidic Bond-Forming] (EC 2.4.99.14), encoded by hhl:Halha_2401 or ccm:Ccan_00630.

Glycerolipid metabolism
- Phosphatidylglycerol + Diglucosyl-diacylglycerol <=> Glycerophosphoglycoglycerolipid + 1,2-Diacyl-sn-glycerol in the cytosol. Phosphatidylglycerol:Membrane-Derived-Oligosaccharide-D-Glucose Glycerophosphotransferase (EC 2.7.8.20), encoded by rxy:Rxyl_0854 or tur:AT726_09945 or fgl:EM308_09580.
- ATP + 1,2-Diacyl-sn-glycerol <=> ADP + H+ + 1,2-diacyl-sn-glycerol 3-phosphate in the cytosol. ATP:1,2-diacylglycerol 3-phosphotransferase (EC 2.7.1.107), encoded by ccm:Ccan_05120.

Geraniol degradation
- 3-Hydroxy-3-(4-methylpent-3-en-1-yl)glutaryl-CoA <=> 7-Methyl-3-oxo-6-octenoyl-CoA + Acetate in the cytosol. 3-Hydroxy-3-(4-Methylpent-3-En-1-Yl)Glutaryl-Coa Acetate-Lyase (7-Methyl-3-Oxooct-6-Enoyl-Coa-Forming) (EC 4.1.3.26, 4.1.3.4), encoded by ccm:Ccan_14120.

Synthesis and degradation of ketone bodies
- HMG-CoA => Acetyl-CoA + Acetoacetate in the cytosol. Hydroxymethylglutaryl Coenzyme A Lyase (EC 4.1.3.4), encoded by ccm:Ccan_14120.

pyruvate fermentation to acetate and lactate I
- NAD + CoA + Pyruvate <=> NADH + CO2 + Acetyl-CoA in the cytosol. Pyruvate Dehydrogenase (EC 1.2.1.-, 1.2.1.M10, 1.2.4.1), encoded by ccm:Ccan_08480 or ccm:Ccan_09190 or ccm:Ccan_06140 or ccm:Ccan_09200 or ccm:Ccan_05180.

Polycyclic aromatic hydrocarbon degradation
- Phthalate-4,5-cis-dihydrodiol + NAD => 4,5-Dihydroxyphthalate + NADH + H+ in the cytosol. Cis-4,5-Dihydroxycyclohexa-1(6),2-Diene-1,2-Dicarboxylate:Nad+ Oxidoreductase (EC 1.3.1.64), encoded by sphj:BSL82_13975.

nylon-6 oligomer degradation
- N-(6-Aminohexanoyl)-6-aminohexanoate + H2O <=> 2 Epsilcapramine in the cytosol. N-(6-Aminohexanoyl)-6-aminohexanoate amidohydrolase (EC 3.5.1.46), encoded by ag:BAA05087.

Ascorbate and aldarate metabolism
- L-Gulonolactone + H2O <=> Gulonate + H+ in the cytosol. L-Gulono-1,4-lactone lactonohydrolase (EC 3.1.1.17, 3.1.1.25), encoded by psl:Psta_4204.
- L-Ascorbate 6-phosphate + H2O <=> 3-keto-L-gulonate-6-phosphate in the cytosol. L-ascorbate 6-phosphate lactonase (EC 3.1.1.-), encoded by pbd:PBOR_25150.

Caprolactam degradation
- 2-Oxepanone + H2O => 6-Hydroxyhexanoate + H+ in the cytosol. epsilon-Caprolactone lactonohydrolase (EC 3.1.1.-, 3.1.1.17), encoded by psl:Psta_4204 or lmoi:VV02_16325.

N-Glycan biosynthesis
- GDP-mannose + Dolichyl phosphate + H+ <=> Dolichyl phosphate D-mannose + GDP in the cytosol. GDPmannose:dolichyl-phosphate O-beta-D-mannosyltransferase (EC 2.4.1.83), encoded by mauu:NCTC10437_05034 or epo:Epro_0328 or ccm:Ccan_03120.

Biosynthesis of unsaturated fatty acids
- 3-Oxostearoyl-CoA + NADPH + H+ <=> 3-Hydroxystearoyl-CoA + NADP in the cytosol. rxn07573 (EC 1.1.1.-), encoded by llw:kw2_1765 or ccm:Ccan_14700 or oaq:DZC78_07250.

Aminoacyl-tRNA biosynthesis
- Glu-tRNA(Gln) + H2O + ATP + L-Glutamine <=> Gln-tRNA(Gln) + ADP + Phosphate + L-Glutamate + H+ in the cytosol. Glu-Trna(Gln):L-Glutamine Amido-Ligase(Adp-Forming) (EC 6.3.5.7), encoded by tgy:X802_08105.

superpathway of seleno-compound metabolism
- O-Acetyl-L-serine + Selenide <=> Selenocysteine + Acetate in the cytosol. O3-Acetyl-L-serine acetate-lyase (adding hydrogen sulfide) (EC 2.5.1.47), encoded by pfla:Pflav_073950.

beta-Alanine metabolism
- L-Aspartate + H+ => beta-Alanine + CO2 in the cytosol. L-Aspartate 1-Carboxy-Lyase (Beta-Alanine-Forming) (EC 4.1.1.11, 4.1.1.15), encoded by ccm:Ccan_06540.
- beta-Alanine + Pantoate + ATP => PAN + PPi + AMP + 2 H+ in the cytosol. Pantoate:Beta-Alanine Ligase (Amp-Forming) (EC 6.3.2.1), encoded by ccm:Ccan_06550.

Lipoic acid metabolism
- Apoprotein + Octanoyl-ACP <=> Protein N6-(octanoyl)lysine + H+ + ACP in the cytosol. octanoyl-[acp]:protein N6-octanoyltransferase (EC 2.3.1.181), encoded by ccm:Ccan_18540 or pah:Poras_1205.

Biosynthesis of ansamycins
- Aminofructose 6-phosphate + ribose-5-phosphate <=> Iminoerythrose 4-phosphate + Sedoheptulose7-phosphate in the cytosol. 1-deoxy-1-imino-D-erythrose 4-phosphate synthase (EC 2.2.1.1), encoded by capq:CGC52_10440 or ccm:Ccan_13340.

Carbon fixation in photosynthetic organisms
- D-fructose-6-phosphate + Glyceraldehyde3-phosphate <=> D-Erythrose4-phosphate + D-Xylulose5-phosphate in the cytosol. Transketolase, Putative (EC 2.2.1.1), encoded by capq:CGC52_10440 or ccm:Ccan_13340.
- Glycerone-phosphate + D-Erythrose4-phosphate <=> Sedoheptulose 1,7-bisphosphate in the cytosol. Sedoheptulose 1,7-Bisphosphate D-Glyceraldehyde-3-Phosphate-Lyase (EC 4.1.2.-, 4.1.2.13), encoded by ccm:Ccan_16610.

molybdenum cofactor biosynthesis
- Molybdopterin + ATP <=> 5'-O-{[({[(5aR,8R,9aR)-2-amino-4-oxo-6-sulfanyl-7-sulfido-3,5,5a,8,9a,10-hexahydro-4H-pyrano[3,2-g]pteridin-8-yl]methoxy}phosphinato)oxy]phosphinato}adenosine + PPi in the cytosol. ATP:molybdopterin adenylyltransferase (EC 2.7.7.75), encoded by bbay:A4V04_07180.
- Molybdate + 5'-O-{[({[(5aR,8R,9aR)-2-amino-4-oxo-6-sulfanyl-7-sulfido-3,5,5a,8,9a,10-hexahydro-4H-pyrano[3,2-g]pteridin-8-yl]methoxy}phosphinato)oxy]phosphinato}adenosine + H+ <=> Mo-molybdopterin + H2O + AMP in the cytosol. Adenylyl-Molybdopterin:Molybdate Molybdate Transferase (Amp-Forming) (EC 2.10.1.1), encoded by aai:AARI_04680.

Taurine and hypotaurine metabolism
- ATP + Acetate <=> Acetylphosphate + ADP in the cytosol. Acetate Kinase (Ec:2.7.2.1) (EC 2.7.2.15), encoded by achr:C2U31_11105 or ccm:Ccan_14560.
- Phosphate + Acetyl-CoA <=> CoA + Acetylphosphate in the cytosol. Acetyl-Coa:Phosphate Acetyltransferase (EC 2.3.1.8), encoded by ccm:Ccan_14600.

Biosynthesis of type II polyketide backbone
- 3,5,7,9,11,13,15-Heptaoxo-hexadecanoyl-[acp] <=> 7,9,12-Octaketide intermediate 1 in the cytosol. R09259, encoded by kphy:AOZ06_32105.

Polyketide sugar unit biosynthesis
- dTDP-3-oxo-4,6-dideoxy-D-glucose + L-Glutamate <=> dTDP-3-amino-3,4,6-trideoxy-D-glucose + 2-Oxoglutarate in the cytosol. Dtdp-3-Amino-3,4,6-Trideoxy-D-Glucose:2-Oxoglutarate Aminotransferase (EC 2.6.1.-), encoded by acti:UA75_17820.
- dTDP-D-fucose + NADP <=> NADPH + H+ + dTDP-4-oxo-6-deoxy-D-glucose in the cytosol. dTDP-4-keto-6-Deoxyglucose reductase (EC 1.1.1.266), encoded by ag:ABM68324.

superpathway of (Kdo)2-lipid A biosynthesis
- D-Ribulose5-phosphate <=> D-Arabinose5-phosphate in the cytosol. D-Arabinose-5-Phosphate Aldose-Ketose-Isomerase (EC 5.3.1.13), encoded by ccm:Ccan_12170.

Butirosin and neomycin biosynthesis
- NADPH + FMN + H+ <=> NADP + FMNH2 in the cytosol. FMN reductase (EC 1.5.1.-, 1.5.1.29, 1.5.1.38), encoded by meti:DK427_01890.

Styrene degradation
- Acrylamide + H2O => Acrylate + NH3 in the cytosol. Acrylamidase (EC 3.5.1.4), encoded by lagg:B0E33_10030.

enterobacterial common antigen biosynthesis
- UDP-N-acetylglucosamine + Undecaprenylphosphate <=> Undecaprenyl diphospho N-acetyl-glucosamine + UMP in the cytosol. Udp-N-Acetyl-D-Glucosamine:Undecaprenyl-Phosphate N-Acetyl-D-Glucosamine Phosphotransferase (EC 2.7.8.33), encoded by dti:Desti_2538.

Cyanoamino acid metabolism
- H2O + (R)-Prunasin <=> Mandelonitrile + ALPHA-D-GLUCOSE in the cytosol. (R)-Prunasin beta-D-glucohydrolase (EC 3.2.1.118), encoded by bfs:BF9343_2818 or ccyn:CGC48_06530.
- (R)-Prunasin + ALPHA-D-GLUCOSE <=> (R)-Amygdalin + H2O in the cytosol. amygdalin beta-glucosidase (EC 3.2.1.117), encoded by bfs:BF9343_2818 or ccyn:CGC48_06530.

Phenylpropanoid biosynthesis
- beta-D-Glucosyl-2-coumarinate + H2O <=> beta-D-Glucose + 2-Coumarinate in the cytosol. Beta-D-Glucosyl-2-Coumarinate Glucohydrolase (EC 3.2.1.21), encoded by bfs:BF9343_2818 or ccyn:CGC48_06530.
- 5-Hydroxyferuloyl-CoA + S-Adenosyl-L-methionine <=> Sinapoyl-CoA + S-Adenosyl-homocysteine + H+ in the cytosol. S-Adenosyl-L-Methionine:Caffeoyl-Coa 3-O-Methyltransferase (EC 2.1.1.104), encoded by ccyn:CGC48_08310.

beta-alanine biosynthesis II
- ATP + CoA + Propionate => Propionyl-CoA + PPi + AMP + H+ in the cytosol. Propionate--Coa Ligase (EC 6.2.1.1, 6.2.1.17), encoded by ccm:Ccan_09210.

C5-Branched dibasic acid metabolism
- Itaconate + ATP + CoA <=> Itaconyl-CoA + ADP + Phosphate in the cytosol. Itaconate--CoA ligase (ADP-forming) (EC 6.2.1.5), encoded by ccm:Ccan_03260 or ccm:Ccan_07840.

lactose degradation II
- 3-Ketolactose + H2O <=> 3-Keto-beta-D-galactose + beta-D-Glucose in the cytosol. 3-Ketolactose Hydrolase (EC 3.2.1.23), encoded by alus:STSP2_02529 or ccm:Ccan_01530 or phs:C2L64_43110 or ccm:Ccan_17480 or ccm:Ccan_15520 or btho:Btheta7330_05009 or orh:Ornrh_0591.

Lysine degradation
- Butyryl-CoA + NAD <=> Crotonyl-CoA + NADH + H+ in the cytosol. Crotonyl-Coa Reductase (Nad+) (EC 1.3.1.44, 1.3.8.1), encoded by ccm:Ccan_18140.

Arachidonic acid metabolism
- 15(S)-HPETE + 2 GSH => Oxidized glutathione + 15(S)-HETE + H2O in the cytosol. Glutathione: 15-HPETE oxidoreductase (EC 1.11.1.9), encoded by ccyn:CGC48_03060.
- 5(S)-HPETE + 2 GSH => 5-HETE + H2O + Oxidized glutathione in the cytosol. Glutathione: 5-HPETE oxidoreductase (EC 1.11.1.9), encoded by ccyn:CGC48_03060.

Fatty Acid Degradation
- FAD + Butyryl-CoA <=> FADH2 + Crotonyl-CoA in the cytosol. Butanoyl-CoA:oxygen 2-oxidoreductase (EC 1.3.3.6, 1.3.8.1, 1.3.99.-), encoded by gaa:HX109_08920 or fnu:FN1424.

fatty acid beta-oxidation II (peroxisome)
- Hexanoyl-CoA + O2 => (2E)-Hexenoyl-CoA + H2O2 in the cytosol. Acyl-Coa Oxidase (EC 1.3.3.6), encoded by gaa:HX109_08920 or fnu:FN1424.

Butanoate metabolism
- 4-Hydroxybutanoate + Acetyl-CoA <=> 4-Hydroxybutyryl-CoA + Acetate in the cytosol. RXN-8889 (EC 2.8.3.-), encoded by ial:IALB_2182.

cyanate degradation
- H+ + H2CO3 <=> H2O + CO2 in the cytosol. Carbonic acid hydro-lyase (EC 4.2.1.1), encoded by ccm:Ccan_07340.

nitrogen fixation II (flavodoxin)
- 6 Reduced-flavodoxins + H2O + ATP + 7 H+ + N2 <=> 6 Oxidized-flavodoxins + ADP + Phosphate + 2 NH3 in the cytosol. Reduced Flavodoxin:Dinitrogen Oxidoreductase (Atp-Hydrolysing) (EC 1.19.6.1), no gene assigned.

L-lysine biosynthesis I
- Pyruvate + L-Aspartate4-semialdehyde => Dihydrodipicolinate + 2 H2O + H+ in the cytosol. L-Aspartate-4-Semialdehyde Hydro-Lyase (Adding Pyruvate And Cyclizing) (EC 4.2.1.52), no gene assigned.

pyoverdine I biosynthesis
- 2 N5-formyl-N5-hydroxy-L-ornithine + L-2,4-Diaminobutyrate + L-Glutamate + L-Lysine + L-Arginine + 2 L-Serine + L-Tyrosine + 2 L-Threonine <=> ferribactin + 12 H2O in the cytosol. RXN-11126, no gene assigned.
- 11 ATP + L-Glutamate + L-Lysine + L-Arginine + 2 L-Serine + L-Tyrosine + 2 L-Threonine + L-2,4-Diaminobutyrate + 2 N5-formyl-N5-hydroxy-L-ornithine <=> H2O + 11 PPi + 11 AMP + 22 H+ + ferribactin in the cytosol. rxn42091_c, no gene assigned.

capsaicin biosynthesis
- Isobutyryl-CoA + 9 NADPH + 8 H+ + 2 Malonyl-acyl-carrierprotein- <=> (E)-8-methyl-6-nonenoate + 5 H2O + 9 NADP + CoA + 2 ACP in the cytosol. rxn41088_c, no gene assigned.
- 3 H2O + H+ + Isobutyryl-CoA + 2 Malonyl-acyl-carrierprotein- <=> 4 O2 + CoA + 2 ACP + (E)-8-methyl-6-nonenoate in the cytosol. RXN-8926, no gene assigned.

nitrate reduction I (denitrification)
- Nitrate [extracellular] + Nitrite [extracellular] <=> Nitrite [cytosol] + Nitrate [cytosol]. Trans-Rxn0-239.Cp, no gene assigned.

4-aminophenol degradation
- H2O + H+ + p-Aminophenol <=> NH3 + Quinol in the cytosol. benzene-1,4-diol synthase (EC 3.5.4.-), no gene assigned.

iron reduction and absorption
- 2 Fe2+ [extracellular] <=> 2 Fe2+ [cytosol]. RXN-9458.ce, no gene assigned.

Bisphenol degradation
- H2O + 4-Hydroxyphenylacetate <=> Acetate + Quinol in the cytosol. aryl-ester hydrolase (EC 3.1.1.-, 3.1.1.2), no gene assigned.